Lipopolysaccharide biosynthesis in Ilumatobacter coccineus
Subsystem of 467094.0 (lanl/friendlyNets), a genome-scale metabolic model of Ilumatobacter coccineus. It holds 18 reactions and 1 gene.
The model file names no subsystems; reactions are grouped by the subsystem or pathway that their identifiers have in BiGG, VMH, KEGG or MetaCyc, so a group may be only a fragment of its pathway.

1. (R)-3-Hydroxytetradecanoly-[acyl-carrier-protein]:UDP-N-acetyl-glucosamine 3-O-(3-hydroxytetradecanoyl)transferase (rxn06729_c0), EC 2.3.1.129
   UDP-N-acetylglucosamine + H+ + HMA -> UDP-3-O-(beta-hydroxymyristoyl)-N-acetylglucosamine + ACP  (cytosol)
   Genes: PIE32392.1

2. UDP-3-O-[(3R)-3-hydroxymyristoyl]-N-acetylglucosamine amidohydrolase (rxn03146_c0), EC 3.5.1.108
   H2O + UDP-3-O-(beta-hydroxymyristoyl)-N-acetylglucosamine -> Acetate + UDP-3-O-(beta-hydroxymyristoyl)-D-glucosamine  (cytosol)

3. (3R)-3-hydroxymyristoyl-[acyl-carrier protein]:UDP-3-O-[(3R)-3-hydroxymyristoyl]-alpha-D-glucosamine N-acetyltransferase (rxn06723_c0), EC 2.3.1.191
   UDP-3-O-(beta-hydroxymyristoyl)-D-glucosamine + HMA -> UDP-2,3-bis(3-hydroxytetradecanoyl)glucosamine + ACP  (cytosol)

4. UDP-2,3-bis(3-hydroxytetradecanoyl)glucosamine:2,3-bis-(3-hydroxytetradecanoyl)-alpha-D-glucosaminyl-1-phosphate 2,3-bis(3-hydroxytetradecanoyl)-glucosaminyltransferase (rxn03159_c0), EC 2.4.1.182
   UDP-2,3-bis(3-hydroxytetradecanoyl)glucosamine + Lipid X -> UDP + Lipid A disaccharide  (cytosol)

5. ATP:2,3,2',3'-tetrakis(3-hydroxytetradecanoyl)-D-glucosaminyl-beta-D-1,6-glucosaminyl-alpha-phosphate 4-O'-phosphotransferase (rxn03181_c0), EC 2.7.1.130
   Lipid A disaccharide + ATP -> Lipid IV(A) + ADP + H+  (cytosol)

6. CMP-3-deoxy-D-manno-oct-2-ulosonate:lipid IVA 3-deoxy-D-manno-oct-2-ulosonate transferase (rxn03182_c0), EC 2.4.99.12
   CMP-KDO + Lipid IV(A) -> CMP + H+ + KDO-lipid IV(A)  (cytosol)

7. CMP-3-deoxy-D-manno-oct-2-ulosonate:(KDO)-lipid IVA 3-deoxy-D-manno-oct-2-ulosonate transferase (rxn03439_c0), EC 2.4.99.13
   KDO-lipid IV(A) + CMP-KDO -> CMP + H+ + kdo2-lipid iva  (cytosol)

8. Endotoxin Synthesis (lauroyl transferase) (rxn06865_c0), EC 2.3.1.-, 2.3.1.241
   kdo2-lipid iva + Dodecanoyl-ACP -> Lauroyl-KDO2-lipid IV(A) + ACP  (cytosol)

9. Endotoxin Synthesis (myristoyl transferase) (rxn06848_c0), EC 2.3.1.-
   Lauroyl-KDO2-lipid IV(A) + Myristoyl-ACP -> kdo2-lipid a + ACP  (cytosol)

10. UDP-2,3-bis[(3R)-3-hydroxymyristoyl]-alpha-D-glucosamine 2,3-bis[(3R)-3-hydroxymyristoyl]-beta-D-glucosaminyl 1-phosphate phosphohydrolase (rxn03130_c0), EC 3.6.1.54
   H2O + UDP-2,3-bis(3-hydroxytetradecanoyl)glucosamine -> 2 H+ + UMP + Lipid X  (cytosol)

11. phosphoenolpyruvate:D-arabinose-5-phosphate C-(1-carboxyvinyl)transferase (phosphate-hydrolysing, 2-carboxy-2-oxoethyl-forming) (rxn02331_c0), EC 2.5.1.55, 4.1.2.16
   H2O + Phosphoenolpyruvate + D-Arabinose5-phosphate -> 3-Deoxy-D-manno-octulosonate8-phosphate + Phosphate  (cytosol)

12. 3-Deoxy-D-manno-octulosonate-8-phosphate 8-phosphohydrolase (rxn02404_c0), EC 3.1.3.45
   H2O + 3-Deoxy-D-manno-octulosonate8-phosphate -> KDO + Phosphate  (cytosol)

13. CTP:3-deoxy-D-manno-octulosonate cytidylyltransferase (rxn02405_c0), EC 2.7.7.38
   CTP + KDO -> PPi + H+ + CMP-KDO  (cytosol)

14. D-glycero-beta-D-manno-heptose-7-phosphate aldose-ketose-isomerase (rxn03917_c0), EC 5.3.1.28
   Sedoheptulose7-phosphate -> D-Glycero-D-manno-heptose7-phosphate  (cytosol)

15. ATP:D-glycero-beta-D-manno-heptose 7-phosphate 1-phosphotransferase (rxn03918_c0), EC 2.7.1.167
   D-Glycero-D-manno-heptose7-phosphate + ATP -> D-Glycero-D-manno-heptose1-7-bisphosphate + ADP + H+  (cytosol)

16. D-glycero-beta-D-manno-heptose 1,7-bisphosphate 7-phosphohydrolase (rxn03919_c0), EC 3.1.3.82
   H2O + D-Glycero-D-manno-heptose1-7-bisphosphate -> D-Glycero-D-manno-heptose1-phosphate + Phosphate  (cytosol)

17. ATP:D-glycero-beta-D-manno-heptose 1-phosphate adenylyltransferase (rxn03916_c0), EC 2.7.7.70
   ATP + D-Glycero-D-manno-heptose1-phosphate -> ADP-D-glycero-D-manno-heptose + PPi  (cytosol)

18. ADP-D-glycero-D-manno-heptose 6-epimerase (rxn03511_c0), EC 5.1.3.20
   ADP-D-glycero-D-manno-heptose -> ADP-L-glycero-D-manno-heptose  (cytosol)